Macromolecule biosynthesis in Burkholderia cepacia (part 3 of 7)
Subsystem of Burkholderia_cepacia_R1808_SEED_model (yw595/SEED), a genome-scale metabolic model of Burkholderia cepacia. It holds 3 reactions and 120 genes.

reaction | equation | compartment | EC | gene rule | PMID
(continued) peg.4154 and peg.6685 and peg.4100 and peg.1379 and peg.5553 and peg.2571 and peg.1892 and peg.5551 and peg.1230 and peg.6260 and peg.2092) or (peg.6384 and peg.4952 and peg.6382 and peg.6383 and peg.3907 and peg.3738 and peg.4154 and peg.6685 and peg.4100 and peg.1379 and peg.5553 and peg.2571 and peg.1892 and peg.5551 and peg.1230 and peg.6260 and peg.2092) or (peg.6384 and peg.4025 and peg.6382 and peg.6383 and peg.3907 and peg.3738 and peg.4154 and peg.6685 and peg.4100 and peg.1379 and peg.5553 and peg.2571 and peg.1892 and peg.5551 and peg.1230 and peg.6260 and peg.2092) or (peg.6384 and peg.55 and peg.6382 and peg.6383 and peg.3907 and peg.3738 and peg.4154 and peg.6685 and peg.4100 and peg.1379 and peg.5553 and peg.2571 and peg.1892 and peg.5551 and peg.1230 and peg.6260 and peg.2092) or (peg.6384 and peg.4548 and peg.6382 and peg.6383 and peg.3907 and peg.3738 and peg.4154 and peg.6685 and peg.4100 and peg.1379 and peg.5553 and peg.2571 and peg.1892 and peg.5551 and peg.1230 and peg.6260 and peg.2092) or (peg.6384 and peg.5773 and peg.4575 and peg.6383 and peg.3907 and peg.3738 and peg.4154 and peg.6685 and peg.4100 and peg.1379 and peg.5553 and peg.2571 and peg.1892 and peg.5551 and peg.1230 and peg.6260 and peg.2092) or (peg.6384 and peg.4952 and peg.4575 and peg.6383 and peg.3907 and peg.3738 and peg.4154 and peg.6685 and peg.4100 and peg.1379 and peg.5553 and peg.2571 and peg.1892 and peg.5551 and peg.1230 and peg.6260 and peg.2092) or (peg.6384 and peg.4025 and peg.4575 and peg.6383 and peg.3907 and peg.3738 and peg.4154 and peg.6685 and peg.4100 and peg.1379 and peg.5553 and peg.2571 and peg.1892 and peg.5551 and peg.1230 and peg.6260 and peg.2092) or (peg.6384 and peg.55 and peg.4575 and peg.6383 and peg.3907 and peg.3738 and peg.4154 and peg.6685 and peg.4100 and peg.1379 and peg.5553 and peg.2571 and peg.1892 and peg.5551 and peg.1230 and peg.6260 and peg.2092) or (peg.6384 and peg.4548 and peg.4575 and peg.6383 and peg.3907 and peg.3738 and peg.4154 and peg.6685 and peg.4100 and peg.1379 and peg.5553 and peg.2571 and peg.1892 and peg.5551 and peg.1230 and peg.6260 and peg.2092) or (peg.6384 and peg.5773 and peg.6382 and peg.6383 and peg.3907 and peg.3738 and peg.4154 and peg.2091 and peg.4100 and peg.1379 and peg.5553 and peg.2571 and peg.6277 and peg.2300 and peg.1230 and peg.6260 and peg.2092) or (peg.6384 and peg.4952 and peg.6382 and peg.6383 and peg.3907 and peg.3738 and peg.4154 and peg.2091 and peg.4100 and peg.1379 and peg.5553 and peg.2571 and peg.6277 and peg.2300 and peg.1230 and peg.6260 and peg.2092) or (peg.6384 and peg.4025 and peg.6382 and peg.6383 and peg.3907 and peg.3738 and peg.4154 and peg.2091 and peg.4100 and peg.1379 and peg.5553 and peg.2571 and peg.6277 and peg.2300 and peg.1230 and peg.6260 and peg.2092) or (peg.6384 and peg.55 and peg.6382 and peg.6383 and peg.3907 and peg.3738 and peg.4154 and peg.2091 and peg.4100 and peg.1379 and peg.5553 and peg.2571 and peg.6277 and peg.2300 and peg.1230 and peg.6260 and peg.2092) or (peg.6384 and peg.4548 and peg.6382 and peg.6383 and peg.3907 and peg.3738 and peg.4154 and peg.2091 and peg.4100 and peg.1379 and peg.5553 and peg.2571 and peg.6277 and peg.2300 and peg.1230 and peg.6260 and peg.2092) or (peg.6384 and peg.5773 and peg.4575 and peg.6383 and peg.3907 and peg.3738 and peg.4154 and peg.2091 and peg.4100 and peg.1379 and peg.5553 and peg.2571 and peg.6277 and peg.2300 and peg.1230 and peg.6260 and peg.2092) or (peg.6384 and peg.4952 and peg.4575 and peg.6383 and peg.3907 and peg.3738 and peg.4154 and peg.2091 and peg.4100 and peg.1379 and peg.5553 and peg.2571 and peg.6277 and peg.2300 and peg.1230 and peg.6260 and peg.2092) or (peg.6384 and peg.4025 and peg.4575 and peg.6383 and peg.3907 and peg.3738 and peg.4154 and peg.2091 and peg.4100 and peg.1379 and peg.5553 and peg.2571 and peg.6277 and peg.2300 and peg.1230 and peg.6260 and peg.2092) or (peg.6384 and peg.55 and peg.4575 and peg.6383 and peg.3907 and peg.3738 and peg.4154 and peg.2091 and peg.4100 and peg.1379 and peg.5553 and peg.2571 and peg.6277 and peg.2300 and peg.1230 and peg.6260 and peg.2092) or (peg.6384 and peg.4548 and peg.4575 and peg.6383 and peg.3907 and peg.3738 and peg.4154 and peg.2091 and peg.4100 and peg.1379 and peg.5553 and peg.2571 and peg.6277 and peg.2300 and peg.1230 and peg.6260 and peg.2092) or (peg.6384 and peg.5773 and peg.6382 and peg.6383 and peg.3907 and peg.3738 and peg.4154 and peg.6685 and peg.4100 and peg.1379 and peg.5553 and peg.2571 and peg.6277 and peg.2300 and peg.1230 and peg.6260 and peg.2092) or (peg.6384 and peg.4952 and peg.6382 and peg.6383 and peg.3907 and peg.3738 and peg.4154 and peg.6685 and peg.4100 and peg.1379 and peg.5553 and peg.2571 and peg.6277 and peg.2300 and peg.1230 and peg.6260 and peg.2092) or (peg.6384 and peg.4025 and peg.6382 and peg.6383 and peg.3907 and peg.3738 and peg.4154 and peg.6685 and peg.4100 and peg.1379 and peg.5553 and peg.2571 and peg.6277 and peg.2300 and peg.1230 and peg.6260 and peg.2092) or (peg.6384 and peg.55 and peg.6382 and peg.6383 and peg.3907 and peg.3738 and peg.4154 and peg.6685 and peg.4100 and peg.1379 and peg.5553 and peg.2571 and peg.6277 and peg.2300 and peg.1230 and peg.6260 and peg.2092) or (peg.6384 and peg.4548 and peg.6382 and peg.6383 and peg.3907 and peg.3738 and peg.4154 and peg.6685 and peg.4100 and peg.1379 and peg.5553 and peg.2571 and peg.6277 and peg.2300 and peg.1230 and peg.6260 and peg.2092) or (peg.6384 and peg.5773 and peg.4575 and peg.6383 and peg.3907 and peg.3738 and peg.4154 and peg.6685 and peg.4100 and peg.1379 and peg.5553 and peg.2571 and peg.6277 and peg.2300 and peg.1230 and peg.6260 and peg.2092) or (peg.6384 and peg.4952 and peg.4575 and peg.6383 and peg.3907 and peg.3738 and peg.4154 and peg.6685 and peg.4100 and peg.1379 and peg.5553 and peg.2571 and peg.6277 and peg.2300 and peg.1230 and peg.6260 and peg.2092) or (peg.6384 and peg.4025 and peg.4575 and peg.6383 and peg.3907 and peg.3738 and peg.4154 and peg.6685 and peg.4100 and peg.1379 and peg.5553 and peg.2571 and peg.6277 and peg.2300 and peg.1230 and peg.6260 and peg.2092) or (peg.6384 and peg.55 and peg.4575 and peg.6383 and peg.3907 and peg.3738 and peg.4154 and peg.6685 and peg.4100 and peg.1379 and peg.5553 and peg.2571 and peg.6277 and peg.2300 and peg.1230 and peg.6260 and peg.2092) or (peg.6384 and peg.4548 and peg.4575 and peg.6383 and peg.3907 and peg.3738 and peg.4154 and peg.6685 and peg.4100 and peg.1379 and peg.5553 and peg.2571 and peg.6277 and peg.2300 and peg.1230 and peg.6260 and peg.2092) or (peg.6384 and peg.5773 and peg.6382 and peg.6383 and peg.3907 and peg.3738 and peg.4154 and peg.2091 and peg.4100 and peg.1379 and peg.5553 and peg.2571 and peg.1892 and peg.2300 and peg.1230 and peg.6260 and peg.2092) or (peg.6384 and peg.4952 and peg.6382 and peg.6383 and peg.3907 and peg.3738 and peg.4154 and peg.2091 and peg.4100 and peg.1379 and peg.5553 and peg.2571 and peg.1892 and peg.2300 and peg.1230 and peg.6260 and peg.2092) or (peg.6384 and peg.4025 and peg.6382 and peg.6383 and peg.3907 and peg.3738 and peg.4154 and peg.2091 and peg.4100 and peg.1379 and peg.5553 and peg.2571 and peg.1892 and peg.2300 and peg.1230 and peg.6260 and peg.2092) or (peg.6384 and peg.55 and peg.6382 and peg.6383 and peg.3907 and peg.3738 and peg.4154 and peg.2091 and peg.4100 and peg.1379 and peg.5553 and peg.2571 and peg.1892 and peg.2300 and peg.1230 and peg.6260 and peg.2092) or (peg.6384 and peg.4548 and peg.6382 and peg.6383 and peg.3907 and peg.3738 and peg.4154 and peg.2091 and peg.4100 and peg.1379 and peg.5553 and peg.2571 and peg.1892 and peg.2300 and peg.1230 and peg.6260 and peg.2092) or (peg.6384 and peg.5773 and peg.4575 and peg.6383 and peg.3907 and peg.3738 and peg.4154 and peg.2091 and peg.4100 and peg.1379 and peg.5553 and peg.2571 and peg.1892 and peg.2300 and peg.1230 and peg.6260 and peg.2092) or (peg.6384 and peg.4952 and peg.4575 and peg.6383 and peg.3907 and peg.3738 and peg.4154 and peg.2091 and peg.4100 and peg.1379 and peg.5553 and peg.2571 and peg.1892 and peg.2300 and peg.1230 and peg.6260 and peg.2092) or (peg.6384 and peg.4025 and peg.4575 and peg.6383 and peg.3907 and peg.3738 and peg.4154 and peg.2091 and peg.4100 and peg.1379 and peg.5553 and peg.2571 and peg.1892 and peg.2300 and peg.1230 and peg.6260 and peg.2092) or (peg.6384 and peg.55 and peg.4575 and peg.6383 and peg.3907 and peg.3738 and peg.4154 and peg.2091 and peg.4100 and peg.1379 and peg.5553 and peg.2571 and peg.1892 and peg.2300 and peg.1230 and peg.6260 and peg.2092) or (peg.6384 and peg.4548 and peg.4575 and peg.6383 and peg.3907 and peg.3738 and peg.4154 and peg.2091 and peg.4100 and peg.1379 and peg.5553 and peg.2571 and peg.1892 and peg.2300 and peg.1230 and peg.6260 and peg.2092) or (peg.6384 and peg.5773 and peg.6382 and peg.6383 and peg.3907 and peg.3738 and peg.4154 and peg.6685 and peg.4100 and peg.1379 and peg.5553 and peg.2571 and peg.1892 and peg.2300 and peg.1230 and peg.6260 and peg.2092) or (peg.6384 and peg.4952 and peg.6382 and peg.6383 and peg.3907 and peg.3738 and peg.4154 and peg.6685 and peg.4100 and peg.1379 and peg.5553 and peg.2571 and peg.1892 and peg.2300 and peg.1230 and peg.6260 and peg.2092) or (peg.6384 and peg.4025 and peg.6382 and peg.6383 and peg.3907 and peg.3738 and peg.4154 and peg.6685 and peg.4100 and peg.1379 and peg.5553 and peg.2571 and peg.1892 and peg.2300 and peg.1230 and peg.6260 and peg.2092) or (peg.6384 and peg.55 and peg.6382 and peg.6383 and peg.3907 and peg.3738 and peg.4154 and peg.6685 and peg.4100 and peg.1379 and peg.5553 and peg.2571 and peg.1892 and peg.2300 and peg.1230 and peg.6260 and peg.2092) or (peg.6384 and peg.4548 and peg.6382 and peg.6383 and peg.3907 and peg.3738 and peg.4154 and peg.6685 and peg.4100 and peg.1379 and peg.5553 and peg.2571 and peg.1892 and peg.2300 and peg.1230 and peg.6260 and peg.2092) or (peg.6384 and peg.5773 and peg.4575 and peg.6383 and peg.3907 and peg.3738 and peg.4154 and peg.6685 and peg.4100 and peg.1379 and peg.5553 and peg.2571 and peg.1892 and peg.2300 and peg.1230 and peg.6260 and peg.2092) or (peg.6384 and peg.4952 and peg.4575 and peg.6383 and peg.3907 and peg.3738 and peg.4154 and peg.6685 and peg.4100 and peg.1379 and peg.5553 and peg.2571 and peg.1892 and peg.2300 and peg.1230 and peg.6260 and peg.2092) or (peg.6384 and peg.4025 and peg.4575 and peg.6383 and peg.3907 and peg.3738 and peg.4154 and peg.6685 and peg.4100 and peg.1379 and peg.5553 and peg.2571 and peg.1892 and peg.2300 and peg.1230 and peg.6260 and peg.2092) or (peg.6384 and peg.55 and peg.4575 and peg.6383 and peg.3907 and peg.3738 and peg.4154 and peg.6685 and peg.4100 and peg.1379 and peg.5553 and peg.2571 and peg.1892 and peg.2300 and peg.1230 and peg.6260 and peg.2092) or (peg.6384 and peg.4548 and peg.4575 and peg.6383 and peg.3907 and peg.3738 and peg.4154 and peg.6685 and peg.4100 and peg.1379 and peg.5553 and peg.2571 and peg.1892 and peg.2300 and peg.1230 and peg.6260 and peg.2092) or (peg.6384 and peg.5773 and peg.6382 and peg.6383 and peg.3907 and peg.3738 and peg.4154 and peg.2091 and peg.4100 and peg.1379 and peg.5553 and peg.2571 and peg.6277 and peg.5551 and peg.4431 and peg.6260 and peg.2092) or (peg.6384 and peg.4952 and peg.6382 and peg.6383 and peg.3907 and peg.3738 and peg.4154 and peg.2091 and peg.4100 and peg.1379 and peg.5553 and peg.2571 and peg.6277 and peg.5551 and peg.4431 and peg.6260 and peg.2092) or (peg.6384 and peg.4025 and peg.6382 and peg.6383 and peg.3907 and peg.3738 and peg.4154 and peg.2091 and peg.4100 and peg.1379 and peg.5553 and peg.2571 and peg.6277 and peg.5551 and peg.4431 and peg.6260 and peg.2092) or (peg.6384 and peg.55 and peg.6382 and peg.6383 and peg.3907 and peg.3738 and peg.4154 and peg.2091 and peg.4100 and peg.1379 and peg.5553 and peg.2571 and peg.6277 and peg.5551 and peg.4431 and peg.6260 and peg.2092) or (peg.6384 and peg.4548 and peg.6382 and peg.6383 and peg.3907 and peg.3738 and peg.4154 and peg.2091 and peg.4100 and peg.1379 and peg.5553 and peg.2571 and peg.6277 and peg.5551 and peg.4431 and peg.6260 and peg.2092) or (peg.6384 and peg.5773 and peg.4575 and peg.6383 and peg.3907 and peg.3738 and peg.4154 and peg.2091 and peg.4100 and peg.1379 and peg.5553 and peg.2571 and peg.6277 and peg.5551 and peg.4431 and peg.6260 and peg.2092) or (peg.6384 and peg.4952 and peg.4575 and peg.6383 and peg.3907 and peg.3738 and peg.4154 and peg.2091 and peg.4100 and peg.1379 and peg.5553 and peg.2571 and peg.6277 and peg.5551 and peg.4431 and peg.6260 and peg.2092) or (peg.6384 and peg.4025 and peg.4575 and peg.6383 and peg.3907 and peg.3738 and peg.4154 and peg.2091 and peg.4100 and peg.1379 and peg.5553 and peg.2571 and peg.6277 and peg.5551 and peg.4431 and peg.6260 and peg.2092) or (peg.6384 and peg.55 and peg.4575 and peg.6383 and peg.3907 and peg.3738 and peg.4154 and peg.2091 and peg.4100 and peg.1379 and peg.5553 and peg.2571 and peg.6277 and peg.5551 and peg.4431 and peg.6260 and peg.2092) or (peg.6384 and peg.4548 and peg.4575 and peg.6383 and peg.3907 and peg.3738 and peg.4154 and peg.2091 and peg.4100 and peg.1379 and peg.5553 and peg.2571 and peg.6277 and peg.5551 and peg.4431 and peg.6260 and peg.2092) or (peg.6384 and peg.5773 and peg.6382 and peg.6383 and peg.3907 and peg.3738 and peg.4154 and peg.6685 and peg.4100 and peg.1379 and peg.5553 and peg.2571 and peg.6277 and peg.5551 and peg.4431 and peg.6260 and peg.2092) or (peg.6384 and peg.4952 and peg.6382 and peg.6383 and peg.3907 and peg.3738 and peg.4154 and peg.6685 and peg.4100 and peg.1379 and peg.5553 and peg.2571 and peg.6277 and peg.5551 and peg.4431 and peg.6260 and peg.2092) or (peg.6384 and peg.4025 and peg.6382 and peg.6383 and peg.3907 and peg.3738 and peg.4154 and peg.6685 and peg.4100 and peg.1379 and peg.5553 and peg.2571 and peg.6277 and peg.5551 and peg.4431 and peg.6260 and peg.2092) or (peg.6384 and peg.55 and peg.6382 and peg.6383 and peg.3907 and peg.3738 and peg.4154 and peg.6685 and peg.4100 and peg.1379 and peg.5553 and peg.2571 and peg.6277 and peg.5551 and peg.4431 and peg.6260 and peg.2092) or (peg.6384 and peg.4548 and peg.6382 and peg.6383 and peg.3907 and peg.3738 and peg.4154 and peg.6685 and peg.4100 and peg.1379 and peg.5553 and peg.2571 and peg.6277 and peg.5551 and peg.4431 and peg.6260 and peg.2092) or (peg.6384 and peg.5773 and peg.4575 and peg.6383 and peg.3907 and peg.3738 and peg.4154 and peg.6685 and peg.4100 and peg.1379 and peg.5553 and peg.2571 and peg.6277 and peg.5551 and peg.4431 and peg.6260 and peg.2092) or (peg.6384 and peg.4952 and peg.4575 and peg.6383 and peg.3907 and peg.3738 and peg.4154 and peg.6685 and peg.4100 and peg.1379 and peg.5553 and peg.2571 and peg.6277 and peg.5551 and peg.4431 and peg.6260 and peg.2092) or (peg.6384 and peg.4025 and peg.4575 and peg.6383 and peg.3907 and peg.3738 and peg.4154 and peg.6685 and peg.4100 and peg.1379 and peg.5553 and peg.2571 and peg.6277 and peg.5551 and peg.4431 and peg.6260 and peg.2092) or (peg.6384 and peg.55 and peg.4575 and peg.6383 and peg.3907 and peg.3738 and peg.4154 and peg.6685 and peg.4100 and peg.1379 and peg.5553 and peg.2571 and peg.6277 and peg.5551 and peg.4431 and peg.6260 and peg.2092) or (peg.6384 and peg.4548 and peg.4575 and peg.6383 and peg.3907 and peg.3738 and peg.4154 and peg.6685 and peg.4100 and peg.1379 and peg.5553 and peg.2571 and peg.6277 and peg.5551 and peg.4431 and peg.6260 and peg.2092) or (peg.6384 and peg.5773 and peg.6382 and peg.6383 and peg.3907 and peg.3738 and peg.4154 and peg.2091 and peg.4100 and peg.1379 and peg.5553 and peg.2571 and peg.1892 and peg.5551 and peg.4431 and peg.6260 and peg.2092) or (peg.6384 and peg.4952 and peg.6382 and peg.6383 and peg.3907 and peg.3738 and peg.4154 and peg.2091 and peg.4100 and peg.1379 and peg.5553 and peg.2571 and peg.1892 and peg.5551 and peg.4431 and peg.6260 and peg.2092) or (peg.6384 and peg.4025 and peg.6382 and peg.6383 and peg.3907 and peg.3738 and peg.4154 and peg.2091 and peg.4100 and peg.1379 and peg.5553 and peg.2571 and peg.1892 and peg.5551 and peg.4431 and peg.6260 and peg.2092) or (peg.6384 and peg.55 and peg.6382 and peg.6383 and peg.3907 and peg.3738 and peg.4154 and peg.2091 and peg.4100 and peg.1379 and peg.5553 and peg.2571 and peg.1892 and peg.5551 and peg.4431 and peg.6260 and peg.2092) or (peg.6384 and peg.4548 and peg.6382 and peg.6383 and peg.3907 and peg.3738 and peg.4154 and peg.2091 and peg.4100 and peg.1379 and peg.5553 and peg.2571 and peg.1892 and peg.5551 and peg.4431 and peg.6260 and peg.2092) or (peg.6384 and peg.5773 and peg.4575 and peg.6383 and peg.3907 and peg.3738 and peg.4154 and peg.2091 and peg.4100 and peg.1379 and peg.5553 and peg.2571 and peg.1892 and peg.5551 and peg.4431 and peg.6260 and peg.2092) or (peg.6384 and peg.4952 and peg.4575 and peg.6383 and peg.3907 and peg.3738 and peg.4154 and peg.2091 and peg.4100 and peg.1379 and peg.5553 and peg.2571 and peg.1892 and peg.5551 and peg.4431 and peg.6260 and peg.2092) or (peg.6384 and peg.4025 and peg.4575 and peg.6383 and peg.3907 and peg.3738 and peg.4154 and peg.2091 and peg.4100 and peg.1379 and peg.5553 and peg.2571 and peg.1892 and peg.5551 and peg.4431 and peg.6260 and peg.2092) or (peg.6384 and peg.55 and peg.4575 and peg.6383 and peg.3907 and peg.3738 and peg.4154 and peg.2091 and peg.4100 and peg.1379 and peg.5553 and peg.2571 and peg.1892 and peg.5551 and peg.4431 and peg.6260 and peg.2092) or (peg.6384 and peg.4548 and peg.4575 and peg.6383 and peg.3907 and peg.3738 and peg.4154 and peg.2091 and peg.4100 and peg.1379 and peg.5553 and peg.2571 and peg.1892 and peg.5551 and peg.4431 and peg.6260 and peg.2092) or (peg.6384 and peg.5773 and peg.6382 and peg.6383 and peg.3907 and peg.3738 and peg.4154 and peg.6685 and peg.4100 and peg.1379 and peg.5553 and peg.2571 and peg.1892 and peg.5551 and peg.4431 and peg.6260 and peg.2092) or (peg.6384 and peg.4952 and peg.6382 and peg.6383 and peg.3907 and peg.3738 and peg.4154 and peg.6685 and peg.4100 and peg.1379 and peg.5553 and peg.2571 and peg.1892 and peg.5551 and peg.4431 and peg.6260 and peg.2092) or (peg.6384 and peg.4025 and peg.6382 and peg.6383 and peg.3907 and peg.3738 and peg.4154 and peg.6685 and peg.4100 and peg.1379 and peg.5553 and peg.2571 and peg.1892 and peg.5551 and peg.4431 and peg.6260 and peg.2092) or (peg.6384 and peg.55 and peg.6382 and peg.6383 and peg.3907 and peg.3738 and peg.4154 and peg.6685 and peg.4100 and peg.1379 and peg.5553 and peg.2571 and peg.1892 and peg.5551 and peg.4431 and peg.6260 and peg.2092) or (peg.6384 and peg.4548 and peg.6382 and peg.6383 and peg.3907 and peg.3738 and peg.4154 and peg.6685 and peg.4100 and peg.1379 and peg.5553 and peg.2571 and peg.1892 and peg.5551 and peg.4431 and peg.6260 and peg.2092) or (peg.6384 and peg.5773 and peg.4575 and peg.6383 and peg.3907 and peg.3738 and peg.4154 and peg.6685 and peg.4100 and peg.1379 and peg.5553 and peg.2571 and peg.1892 and peg.5551 and peg.4431 and peg.6260 and peg.2092) or (peg.6384 and peg.4952 and peg.4575 and peg.6383 and peg.3907 and peg.3738 and peg.4154 and peg.6685 and peg.4100 and peg.1379 and peg.5553 and peg.2571 and peg.1892 and peg.5551 and peg.4431 and peg.6260 and peg.2092) or (peg.6384 and peg.4025 and peg.4575 and peg.6383 and peg.3907 and peg.3738 and peg.4154 and peg.6685 and peg.4100 and peg.1379 and peg.5553 and peg.2571 and peg.1892 and peg.5551 and peg.4431 and peg.6260 and peg.2092) or (peg.6384 and peg.55 and peg.4575 and peg.6383 and peg.3907 and peg.3738 and peg.4154 and peg.6685 and peg.4100 and peg.1379 and peg.5553 and peg.2571 and peg.1892 and peg.5551 and peg.4431 and peg.6260 and peg.2092) or (peg.6384 and peg.4548 and peg.4575 and peg.6383 and peg.3907 and peg.3738 and peg.4154 and peg.6685 and peg.4100 and peg.1379 and peg.5553 and peg.2571 and peg.1892 and peg.5551 and peg.4431 and peg.6260 and peg.2092) or (peg.6384 and peg.5773 and peg.6382 and peg.6383 and peg.3907 and peg.3738 and peg.4154 and peg.2091 and peg.4100 and peg.1379 and peg.5553 and peg.2571 and peg.6277 and peg.2300 and peg.4431 and peg.6260 and peg.2092) or (peg.6384 and peg.4952 and peg.6382 and peg.6383 and peg.3907 and peg.3738 and peg.4154 and peg.2091 and peg.4100 and peg.1379 and peg.5553 and peg.2571 and peg.6277 and peg.2300 and peg.4431 and peg.6260 and peg.2092) or (peg.6384 and peg.4025 and peg.6382 and peg.6383 and peg.3907 and peg.3738 and peg.4154 and peg.2091 and peg.4100 and peg.1379 and peg.5553 and peg.2571 and peg.6277 and peg.2300 and peg.4431 and peg.6260 and peg.2092) or (peg.6384 and peg.55 and peg.6382 and peg.6383 and peg.3907 and peg.3738 and peg.4154 and peg.2091 and peg.4100 and peg.1379 and peg.5553 and peg.2571 and peg.6277 and peg.2300 and peg.4431 and peg.6260 and peg.2092) or (peg.6384 and peg.4548 and peg.6382 and peg.6383 and peg.3907 and peg.3738 and peg.4154 and peg.2091 and peg.4100 and peg.1379 and peg.5553 and peg.2571 and peg.6277 and peg.2300 and peg.4431 and peg.6260 and peg.2092) or (peg.6384 and peg.5773 and peg.4575 and peg.6383 and peg.3907 and peg.3738 and peg.4154 and peg.2091 and peg.4100 and peg.1379 and peg.5553 and peg.2571 and peg.6277 and peg.2300 and peg.4431 and peg.6260 and peg.2092) or (peg.6384 and peg.4952 and peg.4575 and peg.6383 and peg.3907 and peg.3738 and peg.4154 and peg.2091 and peg.4100 and peg.1379 and peg.5553 and peg.2571 and peg.6277 and peg.2300 and peg.4431 and peg.6260 and peg.2092) or (peg.6384 and peg.4025 and peg.4575 and peg.6383 and peg.3907 and peg.3738 and peg.4154 and peg.2091 and peg.4100 and peg.1379 and peg.5553 and peg.2571 and peg.6277 and peg.2300 and peg.4431 and peg.6260 and peg.2092) or (peg.6384 and peg.55 and peg.4575 and peg.6383 and peg.3907 and peg.3738 and peg.4154 and peg.2091 and peg.4100 and peg.1379 and peg.5553 and peg.2571 and peg.6277 and peg.2300 and peg.4431 and peg.6260 and peg.2092) or (peg.6384 and peg.4548 and peg.4575 and peg.6383 and peg.3907 and peg.3738 and peg.4154 and peg.2091 and peg.4100 and peg.1379 and peg.5553 and peg.2571 and peg.6277 and peg.2300 and peg.4431 and peg.6260 and peg.2092) or (peg.6384 and peg.5773 and peg.6382 and peg.6383 and peg.3907 and peg.3738 and peg.4154 and peg.6685 and peg.4100 and peg.1379 and peg.5553 and peg.2571 and peg.6277 and peg.2300 and peg.4431 and peg.6260 and peg.2092) or (peg.6384 and peg.4952 and peg.6382 and peg.6383 and peg.3907 and peg.3738 and peg.4154 and peg.6685 and peg.4100 and peg.1379 and peg.5553 and peg.2571 and peg.6277 and peg.2300 and peg.4431 and peg.6260 and peg.2092) or (peg.6384 and peg.4025 and peg.6382 and peg.6383 and peg.3907 and peg.3738 and peg.4154 and peg.6685 and peg.4100 and peg.1379 and peg.5553 and peg.2571 and peg.6277 and peg.2300 and peg.4431 and peg.6260 and peg.2092) or (peg.6384 and peg.55 and peg.6382 and peg.6383 and peg.3907 and peg.3738 and peg.4154 and peg.6685 and peg.4100 and peg.1379 and peg.5553 and peg.2571 and peg.6277 and peg.2300 and peg.4431 and peg.6260 and peg.2092) or (peg.6384 and peg.4548 and peg.6382 and peg.6383 and peg.3907 and peg.3738 and peg.4154 and peg.6685 and peg.4100 and peg.1379 and peg.5553 and peg.2571 and peg.6277 and peg.2300 and peg.4431 and peg.6260 and peg.2092) or (peg.6384 and peg.5773 and peg.4575 and peg.6383 and peg.3907 and peg.3738 and peg.4154 and peg.6685 and peg.4100 and peg.1379 and peg.5553 and peg.2571 and peg.6277 and peg.2300 and peg.4431 and peg.6260 and peg.2092) or (peg.6384 and peg.4952 and peg.4575 and peg.6383 and peg.3907 and peg.3738 and peg.4154 and peg.6685 and peg.4100 and peg.1379 and peg.5553 and peg.2571 and peg.6277 and peg.2300 and peg.4431 and peg.6260 and peg.2092) or (peg.6384 and peg.4025 and peg.4575 and peg.6383 and peg.3907 and peg.3738 and peg.4154 and peg.6685 and peg.4100 and peg.1379 and peg.5553 and peg.2571 and peg.6277 and peg.2300 and peg.4431 and peg.6260 and peg.2092) or (peg.6384 and peg.55 and peg.4575 and peg.6383 and peg.3907 and peg.3738 and peg.4154 and peg.6685 and peg.4100 and peg.1379 and peg.5553 and peg.2571 and peg.6277 and peg.2300 and peg.4431 and peg.6260 and peg.2092) or (peg.6384 and peg.4548 and peg.4575 and peg.6383 and peg.3907 and peg.3738 and peg.4154 and peg.6685 and peg.4100 and peg.1379 and peg.5553 and peg.2571 and peg.6277 and peg.2300 and peg.4431 and peg.6260 and peg.2092) or (peg.6384 and peg.5773 and peg.6382 and peg.6383 and peg.3907 and peg.3738 and peg.4154 and peg.2091 and peg.4100 and peg.1379 and peg.5553 and peg.2571 and peg.1892 and peg.2300 and peg.4431 and peg.6260 and peg.2092) or (peg.6384 and peg.4952 and peg.6382 and peg.6383 and peg.3907 and peg.3738 and peg.4154 and peg.2091 and peg.4100 and peg.1379 and peg.5553 and peg.2571 and peg.1892 and peg.2300 and peg.4431 and peg.6260 and peg.2092) or (peg.6384 and peg.4025 and peg.6382 and peg.6383 and peg.3907 and peg.3738 and peg.4154 and peg.2091 and peg.4100 and peg.1379 and peg.5553 and peg.2571 and peg.1892 and peg.2300 and peg.4431 and peg.6260 and peg.2092) or (peg.6384 and peg.55 and peg.6382 and peg.6383 and peg.3907 and peg.3738 and peg.4154 and peg.2091 and peg.4100 and peg.1379 and peg.5553 and peg.2571 and peg.1892 and peg.2300 and peg.4431 and peg.6260 and peg.2092) or (peg.6384 and peg.4548 and peg.6382 and peg.6383 and peg.3907 and peg.3738 and peg.4154 and peg.2091 and peg.4100 and peg.1379 and peg.5553 and peg.2571 and peg.1892 and peg.2300 and peg.4431 and peg.6260 and peg.2092) or (peg.6384 and peg.5773 and peg.4575 and peg.6383 and peg.3907 and peg.3738 and peg.4154 and peg.2091 and peg.4100 and peg.1379 and peg.5553 and peg.2571 and peg.1892 and peg.2300 and peg.4431 and peg.6260 and peg.2092) or (peg.6384 and peg.4952 and peg.4575 and peg.6383 and peg.3907 and peg.3738 and peg.4154 and peg.2091 and peg.4100 and peg.1379 and peg.5553 and peg.2571 and peg.1892 and peg.2300 and peg.4431 and peg.6260 and peg.2092) or (peg.6384 and peg.4025 and peg.4575 and peg.6383 and peg.3907 and peg.3738 and peg.4154 and peg.2091 and peg.4100 and peg.1379 and peg.5553 and peg.2571 and peg.1892 and peg.2300 and peg.4431 and peg.6260 and peg.2092) or (peg.6384 and peg.55 and peg.4575 and peg.6383 and peg.3907 and peg.3738 and peg.4154 and peg.2091 and peg.4100 and peg.1379 and peg.5553 and peg.2571 and peg.1892 and peg.2300 and peg.4431 and peg.6260 and peg.2092) or (peg.6384 and peg.4548 and peg.4575 and peg.6383 and peg.3907 and peg.3738 and peg.4154 and peg.2091 and peg.4100 and peg.1379 and peg.5553 and peg.2571 and peg.1892 and peg.2300 and peg.4431 and peg.6260 and peg.2092) or (peg.6384 and peg.5773 and peg.6382 and peg.6383 and peg.3907 and peg.3738 and peg.4154 and peg.6685 and peg.4100 and peg.1379 and peg.5553 and peg.2571 and peg.1892 and peg.2300 and peg.4431 and peg.6260 and peg.2092) or (peg.6384 and peg.4952 and peg.6382 and peg.6383 and peg.3907 and peg.3738 and peg.4154 and peg.6685 and peg.4100 and peg.1379 and peg.5553 and peg.2571 and peg.1892 and peg.2300 and peg.4431 and peg.6260 and peg.2092) or (peg.6384 and peg.4025 and peg.6382 and peg.6383 and peg.3907 and peg.3738 and peg.4154 and peg.6685 and peg.4100 and peg.1379 and peg.5553 and peg.2571 and peg.1892 and peg.2300 and peg.4431 and peg.6260 and peg.2092) or (peg.6384 and peg.55 and peg.6382 and peg.6383 and peg.3907 and peg.3738 and peg.4154 and peg.6685 and peg.4100 and peg.1379 and peg.5553 and peg.2571 and peg.1892 and peg.2300 and peg.4431 and peg.6260 and peg.2092) or (peg.6384 and peg.4548 and peg.6382 and peg.6383 and peg.3907 and peg.3738 and peg.4154 and peg.6685 and peg.4100 and peg.1379 and peg.5553 and peg.2571 and peg.1892 and peg.2300 and peg.4431 and peg.6260 and peg.2092) or (peg.6384 and peg.5773 and peg.4575 and peg.6383 and peg.3907 and peg.3738 and peg.4154 and peg.6685 and peg.4100 and peg.1379 and peg.5553 and peg.2571 and peg.1892 and peg.2300 and peg.4431 and peg.6260 and peg.2092) or (peg.6384 and peg.4952 and peg.4575 and peg.6383 and peg.3907 and peg.3738 and peg.4154 and peg.6685 and peg.4100 and peg.1379 and peg.5553 and peg.2571 and peg.1892 and peg.2300 and peg.4431 and peg.6260 and peg.2092) or (peg.6384 and peg.4025 and peg.4575 and peg.6383 and peg.3907 and peg.3738 and peg.4154 and peg.6685 and peg.4100 and peg.1379 and peg.5553 and peg.2571 and peg.1892 and peg.2300 and peg.4431 and peg.6260 and peg.2092) or (peg.6384 and peg.55 and peg.4575 and peg.6383 and peg.3907 and peg.3738 and peg.4154 and peg.6685 and peg.4100 and peg.1379 and peg.5553 and peg.2571 and peg.1892 and peg.2300 and peg.4431 and peg.6260 and peg.2092) or (peg.6384 and peg.4548 and peg.4575 and peg.6383 and peg.3907 and peg.3738 and peg.4154 and peg.6685 and peg.4100 and peg.1379 and peg.5553 and peg.2571 and peg.1892 and peg.2300 and peg.4431 and peg.6260 and peg.2092) or (peg.6384 and peg.5773 and peg.6382 and peg.6383 and peg.3907 and peg.3738 and peg.4154 and peg.2091 and peg.4100 and peg.1379 and peg.5553 and peg.2571 and peg.6277 and peg.5551 and peg.231 and peg.6260 and peg.2092) or (peg.6384 and peg.4952 and peg.6382 and peg.6383 and peg.3907 and peg.3738 and peg.4154 and peg.2091 and peg.4100 and peg.1379 and peg.5553 and peg.2571 and peg.6277 and peg.5551 and peg.231 and peg.6260 and peg.2092) or (peg.6384 and peg.4025 and peg.6382 and peg.6383 and peg.3907 and peg.3738 and peg.4154 and peg.2091 and peg.4100 and peg.1379 and peg.5553 and peg.2571 and peg.6277 and peg.5551 and peg.231 and peg.6260 and peg.2092) or (peg.6384 and peg.55 and peg.6382 and peg.6383 and peg.3907 and peg.3738 and peg.4154 and peg.2091 and peg.4100 and peg.1379 and peg.5553 and peg.2571 and peg.6277 and peg.5551 and peg.231 and peg.6260 and peg.2092) or (peg.6384 and peg.4548 and peg.6382 and peg.6383 and peg.3907 and peg.3738 and peg.4154 and peg.2091 and peg.4100 and peg.1379 and peg.5553 and peg.2571 and peg.6277 and peg.5551 and peg.231 and peg.6260 and peg.2092) or (peg.6384 and peg.5773 and peg.4575 and peg.6383 and peg.3907 and peg.3738 and peg.4154 and peg.2091 and peg.4100 and peg.1379 and peg.5553 and peg.2571